Pyrimidine catabolism in Salmonella enterica subsp enterica serovar Typhimurium str STm3
Subsystem of AGORA2 Salmonella enterica subsp enterica serovar Typhimurium str STm3, a genome-scale metabolic model of Salmonella enterica subsp enterica serovar Typhimurium str STm3, version 2.01. It holds 16 reactions and 20 genes.

1. ATP:2-deoxy-5-hydroxymethylcytidine-5-diphosphate phosphotransferase
   2-Deoxy-5-hydroxymethylcytidine-5-diphosphate + ATP <-> 2-Deoxy-5-hydroxymethylcytidine-5-triphosphate + ADP  (cytosol)
   Genes: WP_000963846.1

2. Cytosine Deaminase, EC 3.5.4.1
   cytosine + H2O + H+ -> Ammonium + uracil  (cytosol)
   Genes: B573_RS47280 or WP_001180690.1
   Rhea 20608; KEGG R00974; MetaNetX MNXR96927

3. Pyrimidine-Nucleoside Phosphorylase (Uracil), EC 2.4.2.2, 2.4.2.3
   phosphate + Uridine <-> alpha-D-Ribose 1-phosphate + uracil  (cytosol)
   Genes: B573_RS31515 or WP_000045169.1
   Rhea 24391; KEGG R01876; MetaNetX MNXR103377

4. dCTP aminohydrolase (dUMP-forming)
   dCTP + 2 H2O -> dUMP + Ammonium + Diphosphate  (cytosol)
   Genes: WP_000553526.1 or B573_RS39610
   MetaNetX MNXR93919

5. 5-Nucleotidase (dUMP), EC 3.1.3.5, 3.1.3.89
   dUMP + H2O -> Deoxyuridine + phosphate  (cytosol)
   Genes: (B573_RS29890 or B573_RS36750 or B573_RS33590) or B573_RS46295
   Rhea 29358; KEGG R02102; MetaNetX MNXR102028

6. Dihydropyrimidinase (5, 6-Dihydrouracil), EC 3.5.2.2
   5,6-dihydrouracil + H2O -> N-carbamoyl-beta-alaninate + H+  (cytosol)
   Genes: B573_RS36025
   Rhea 16124; KEGG R02269; MetaNetX MNXR97432

7. Dihydropyrimidinase (Dihydrothymine), EC 3.5.2.2
   5,6-dihydrothymine + H2O -> 3-Ureidoisobutyrate + H+  (cytosol)
   Genes: B573_RS36025
   MetaNetX MNXR97433

8. DUTP Diphosphatase, EC 3.6.1.-, 3.6.1.23, 3.6.1.9
   dUTP + H2O -> dUMP + H+ + Diphosphate  (cytosol)
   Genes: (B573_RS41370 or WP_000976078.1) or (B573_RS34175 or WP_001738110.1 or WP_001281933.1)
   Rhea 10251; KEGG R02100; MetaNetX MNXR97822

9. 5-Methylcytosine aminohydrolase, EC 3.5.4.1
   5-Methylcytosine + H2O + H+ -> Ammonium + Thymine  (cytosol)
   Genes: B573_RS47280 or WP_001180690.1
   MetaNetX MNXR83288

10. Thymidine Phosphorylase, EC 2.4.2.2, 2.4.2.4
   phosphate + Thymidine <-> 2-Deoxy-D-ribose 1-phosphate + Thymine  (cytosol)
   Genes: WP_000477838.1 or B573_RS37070
   KEGG R01570; MetaNetX MNXR104887

11. 5-Nucleotidase (UMP), EC 3.1.3.5
   H2O + UMP -> phosphate + Uridine  (cytosol)
   Genes: B573_RS33590 or B573_RS36750 or B573_RS29890
   Rhea 29362; KEGG R00963; MetaNetX MNXR102032

12. 5-Nucleotidase (dCMP), EC 3.1.3.5, 3.1.3.89
   dCMP + H2O -> Deoxycytidine + phosphate  (cytosol)
   Genes: B573_RS36750 or B573_RS33590 or B573_RS29890
   Rhea 29366; KEGG R01664; MetaNetX MNXR102033

13. Deoxycytidine Deaminase, EC 3.5.4.5
   Deoxycytidine + H2O + H+ -> Deoxyuridine + Ammonium  (cytosol)
   Genes: (B573_RS39610 or WP_000553526.1) or B573_RS30125
   Rhea 13436; KEGG R02485; MetaNetX MNXR97207

14. 5-Nucleotidase (CMP), EC 3.1.3.5, 3.1.3.91
   CMP + H2O -> Cytidine + phosphate  (cytosol)
   Genes: B573_RS29890 or B573_RS36750 or B573_RS33590
   Rhea 29370; KEGG R00511; MetaNetX MNXR102034

15. Cytidine Deaminase, EC 3.5.4.5
   Cytidine + H2O + H+ -> Ammonium + Uridine  (cytosol)
   Genes: (B573_RS39610 or WP_000553526.1) or B573_RS30125
   Rhea 16072; KEGG R01878; MetaNetX MNXR97039

16. 5-Nucleotidase (dTMP), EC 3.1.3.35, 3.1.3.5, 3.1.3.89
   dTMP + H2O -> phosphate + Thymidine  (cytosol)
   Genes: B573_RS29890 or B573_RS36750 or B573_RS33590
   Rhea 11083; KEGG R01569; MetaNetX MNXR102035